# Microbial metabolism in diverse environments - Ruminococcus lactaris
KEGG pathway rlr01120
Organism: Ruminococcus lactaris (Prokaryotes > Bacteria > Clostridia > Mediterraneibacter)
Projected from a reference pathway through KEGG orthologs, so not all of it need apply to this organism.
Class: Pathway map

[Pentose phosphate pathway, non-oxidative phase, fructose-6P => ribose-5P (module M00007, complete in this genome)]
1. D-Fructose 6-phosphate + D-Glyceraldehyde 3-phosphate <=> D-Erythrose 4-phosphate + D-Xylulose 5-phosphate (R01067, EC 2.2.1.1). Catalysed by transketolase: NQ541_00170, NQ541_00175.
2. D-Erythrose 4-phosphate + D-Fructose 6-phosphate <=> Sedoheptulose 7-phosphate + D-Glyceraldehyde 3-phosphate. Sedoheptulose 7-phosphate + D-Glyceraldehyde 3-phosphate <=> D-Erythrose 4-phosphate + D-Fructose 6-phosphate (R08575, EC 2.2.1.2). Catalysed by transaldolase: fsa (NQ541_00165).
3. Sedoheptulose 7-phosphate + D-Glyceraldehyde 3-phosphate <=> D-Ribose 5-phosphate + D-Xylulose 5-phosphate (R01641, EC 2.2.1.1). Catalysed by transketolase: NQ541_00170, NQ541_00175.
4. D-Xylulose 5-phosphate <=> D-Ribulose 5-phosphate. D-Ribulose 5-phosphate <=> D-Xylulose 5-phosphate (R01529, EC 5.1.3.1). Catalysed by ribulose-phosphate 3-epimerase: rpe (NQ541_09770).
5. D-Ribulose 5-phosphate <=> D-Ribose 5-phosphate. D-Ribose 5-phosphate <=> D-Ribulose 5-phosphate (R01056, EC 5.3.1.6). Catalysed by ribose 5-phosphate isomerase B: rpiB (NQ541_10560).

[Phosphate acetyltransferase-acetate kinase pathway, acetyl-CoA => acetate (module M00579, complete in this genome)]
1. Acetyl-CoA <=> Acetyl phosphate. Acetyl-CoA + Orthophosphate <=> CoA + Acetyl phosphate (R00230, EC 2.3.1.8). Catalysed by phosphate acetyltransferase: pta (NQ541_06755).
2. Acetyl phosphate <=> Acetate. ATP + Acetate <=> ADP + Acetyl phosphate (R00315, EC 2.7.2.1). Catalysed by acetate kinase: NQ541_06750.

[Reductive pentose phosphate cycle (Calvin cycle) (module M00165, partly present)]
1. CO2 + D-Ribulose 1,5-bisphosphate <=> 3-Phospho-D-glycerate. Reaction R00024. No gene is listed for this step.
2. 3-Phospho-D-glycerate <=> 3-Phospho-D-glyceroyl phosphate. ATP + 3-Phospho-D-glycerate <=> ADP + 3-Phospho-D-glyceroyl phosphate (R01512, EC 2.7.2.3). Catalysed by phosphoglycerate kinase: NQ541_07240.
3. 3-Phospho-D-glyceroyl phosphate <=> D-Glyceraldehyde 3-phosphate. D-Glyceraldehyde 3-phosphate + Orthophosphate + NAD+ <=> 3-Phospho-D-glyceroyl phosphate + NADH + H+ (R01061, EC 1.2.1.12). Catalysed by glyceraldehyde 3-phosphate dehydrogenase (phosphorylating): gap (NQ541_07245).
4. D-Glyceraldehyde 3-phosphate <=> Glycerone phosphate (R01015, EC 5.3.1.1). Catalysed by triosephosphate isomerase (TIM): tpiA (NQ541_07235).
5. D-Glyceraldehyde 3-phosphate + Glycerone phosphate <=> D-Fructose 1,6-bisphosphate. D-Fructose 1,6-bisphosphate <=> Glycerone phosphate + D-Glyceraldehyde 3-phosphate (R01068, EC 4.1.2.13). Catalysed by fructose-bisphosphate aldolase, class II: fba (NQ541_01340).
6. D-Fructose 1,6-bisphosphate <=> D-Fructose 6-phosphate. Reaction R00762. No gene is listed for this step.
7. D-Fructose 6-phosphate + D-Glyceraldehyde 3-phosphate <=> D-Erythrose 4-phosphate + D-Xylulose 5-phosphate. Reaction R01067 (NQ541_00170, NQ541_00175), as in step 1 of module M00007.
8. D-Erythrose 4-phosphate + Glycerone phosphate <=> Sedoheptulose 1,7-bisphosphate. Sedoheptulose 1,7-bisphosphate <=> Glycerone phosphate + D-Erythrose 4-phosphate (R01829, EC 4.1.2.13). Catalysed by fructose-bisphosphate aldolase, class II: fba.
9. From the product of step 7: D-Erythrose 4-phosphate + D-Fructose 6-phosphate <=> Sedoheptulose 7-phosphate + D-Glyceraldehyde 3-phosphate. Reaction R08575 (fsa), as in step 2 of module M00007.
10. From the product of step 8: Sedoheptulose 1,7-bisphosphate <=> Sedoheptulose 7-phosphate. Reaction R01845. No gene is listed for this step.
11. Sedoheptulose 7-phosphate + D-Glyceraldehyde 3-phosphate <=> D-Ribose 5-phosphate + D-Xylulose 5-phosphate. Reaction R01641 (NQ541_00170, NQ541_00175), as in step 3 of module M00007.
12. D-Ribose 5-phosphate <=> D-Ribulose 5-phosphate. Reaction R01056 (rpiB), as in step 5 of module M00007.
13. From the product of step 11: D-Xylulose 5-phosphate <=> D-Ribulose 5-phosphate. Reaction R01529 (rpe), as in step 4 of module M00007.
14. D-Ribulose 5-phosphate <=> D-Ribulose 1,5-bisphosphate. Reaction R01523. No gene is listed for this step.

[Pentose phosphate pathway (Pentose phosphate cycle) (module M00004, partly present)]
1. beta-D-Glucose 6-phosphate <=> D-Glucono-1,5-lactone 6-phosphate. Reaction R02736 or R10907. No gene is listed for this step.
2. D-Glucono-1,5-lactone 6-phosphate <=> 6-Phospho-D-gluconate. Reaction R02035. No gene is listed for this step.
3. 6-Phospho-D-gluconate <=> D-Ribulose 5-phosphate. Reaction R01528 or R10221. No gene is listed for this step.
4. D-Ribulose 5-phosphate <=> D-Xylulose 5-phosphate. Reaction R01529 (rpe), as in step 4 of module M00007.
5. From the product of step 3: D-Ribulose 5-phosphate <=> D-Ribose 5-phosphate. Reaction R01056 (rpiB), as in step 5 of module M00007.
6. D-Ribose 5-phosphate + D-Xylulose 5-phosphate <=> Sedoheptulose 7-phosphate + D-Glyceraldehyde 3-phosphate. Reaction R01641 (NQ541_00170, NQ541_00175), as in step 3 of module M00007.
7. Sedoheptulose 7-phosphate + D-Glyceraldehyde 3-phosphate <=> D-Erythrose 4-phosphate + D-Fructose 6-phosphate. Reaction R08575 (fsa), as in step 2 of module M00007.
8. D-Erythrose 4-phosphate + D-Xylulose 5-phosphate <=> D-Fructose 6-phosphate + D-Glyceraldehyde 3-phosphate. Reaction R01067 (NQ541_00170, NQ541_00175), as in step 1 of module M00007.
9. D-Fructose 6-phosphate <=> alpha-D-Glucose 6-phosphate. alpha-D-Glucose 6-phosphate <=> D-Fructose 6-phosphate (R13199, EC 5.3.1.9). Catalysed by glucose-6-phosphate isomerase: NQ541_00355.
10. alpha-D-Glucose 6-phosphate <=> beta-D-Glucose 6-phosphate (R02739, EC 5.3.1.9). Catalysed by glucose-6-phosphate isomerase: NQ541_00355.

[Further reactions]
* Acetyl-CoA <=> Malonyl-CoA. ATP + Acetyl-CoA + HCO3- <=> ADP + Orthophosphate + Malonyl-CoA (R00742, EC 6.4.1.2). Catalysed by acetyl-CoA carboxylase, biotin carboxylase subunit: NQ541_01890; acetyl-CoA carboxylase biotin carboxyl carrier protein: accB (NQ541_01880).
* Succinate <=> Fumarate. Quinone + Succinate <=> Hydroquinone + Fumarate (R02164, EC 1.3.5.1). Catalysed by succinate dehydrogenase flavoprotein subunit: NQ541_00280; succinate dehydrogenase iron-sulfur subunit: NQ541_00285.
* Fumarate <=> (S)-Malate. (S)-Malate <=> Fumarate + H2O (R01082, EC 4.2.1.2). Catalysed by fumarate hydratase subunit alpha: NQ541_12380; fumarate hydratase subunit beta: NQ541_12375.
* Acetaldehyde <=> Acetyl-CoA. Acetaldehyde + CoA + NAD+ <=> Acetyl-CoA + NADH + H+ (R00228, EC 1.2.1.10). Catalysed by acetaldehyde dehydrogenase / alcohol dehydrogenase: adhE (NQ541_02100).
* Acetyl-CoA <=> Pyruvate. 2 Reduced ferredoxin + Acetyl-CoA + CO2 + 2 H+ <=> 2 Oxidized ferredoxin + Pyruvate + CoA (R01196, EC 1.2.7.1). Catalysed by pyruvate-ferredoxin/flavodoxin oxidoreductase: nifJ (NQ541_09645).
* Acetyl-CoA <=> Pyruvate. Pyruvate + CoA + Oxidized flavodoxin <=> Acetyl-CoA + CO2 + Reduced flavodoxin (R10866, EC 1.2.8.1). Catalysed by pyruvate-ferredoxin/flavodoxin oxidoreductase: nifJ.
* Pyruvate <=> Phosphoenolpyruvate. ATP + Pyruvate + Orthophosphate <=> AMP + Phosphoenolpyruvate + Diphosphate (R00206, EC 2.7.9.1). Catalysed by pyruvate, orthophosphate dikinase: ppdK (NQ541_02480).
* 2-Oxoglutarate <=> Isocitrate. Isocitrate + NADP+ <=> 2-Oxoglutarate + CO2 + NADPH + H+ (R00267, EC 1.1.1.42). Catalysed by isocitrate dehydrogenase: NQ541_06770.
* Isocitrate <=> cis-Aconitate. Isocitrate <=> cis-Aconitate + H2O (R01900, EC 4.2.1.3). Catalysed by aconitate hydratase: NQ541_00870.
* cis-Aconitate <=> Citrate. Citrate <=> cis-Aconitate + H2O (R01325, EC 4.2.1.3). Catalysed by aconitate hydratase: NQ541_00870.
* Oxaloacetate + Acetyl-CoA <=> Citrate. Citrate + CoA <=> Acetyl-CoA + H2O + Oxaloacetate (R00351, EC 2.3.3.1). Catalysed by citrate synthase: NQ541_01255, NQ541_11740.
* Isocitrate <=> Oxalosuccinate. Isocitrate + NADP+ <=> Oxalosuccinate + NADPH + H+ (R01899, EC 1.1.1.42). Catalysed by isocitrate dehydrogenase: NQ541_06770.
* Oxalosuccinate <=> 2-Oxoglutarate. Oxalosuccinate <=> 2-Oxoglutarate + CO2 (R00268, EC 1.1.1.42). Catalysed by isocitrate dehydrogenase: NQ541_06770.
* 2-Oxoglutarate <=> L-Glutamate. L-Glutamate + NADP+ + H2O <=> 2-Oxoglutarate + Ammonia + NADPH + H+ (R00248, EC 1.4.1.13, 1.4.1.4). Catalysed by glutamate dehydrogenase (NADP+): gdhA (NQ541_05205); glutamate synthase (NADPH) large chain: gltB (NQ541_08760); glutamate synthase (NADPH) small chain: gltA (NQ541_06630), NQ541_08755.
* Glycine <=> L-Serine. 5,10-Methylenetetrahydrofolate + Glycine + H2O <=> Tetrahydrofolate + L-Serine (R00945, EC 2.1.2.1). Catalysed by glycine hydroxymethyltransferase: NQ541_04395.
* D-Glycerate <=> 2-Phospho-D-glycerate. D-Glycerate + ATP <=> 2-Phospho-D-glycerate + ADP (R08572, EC 2.7.1.165). Catalysed by glycerate 2-kinase: NQ541_11105.
* 2-Phospho-D-glycerate <=> Phosphoenolpyruvate. 2-Phospho-D-glycerate <=> Phosphoenolpyruvate + H2O (R00658, EC 4.2.1.11). Catalysed by enolase 1/2/3: eno (NQ541_04255).
* Phenylacetic acid <=> Phenylacetyl-CoA. ATP + Phenylacetic acid + CoA <=> AMP + Diphosphate + Phenylacetyl-CoA (R02539, EC 6.2.1.30). Catalysed by phenylacetate-CoA ligase: NQ541_04410, NQ541_04430.
* Formate + Tetrahydrofolate <=> 10-Formyltetrahydrofolate. Tetrahydrofolate + Formate + ATP <=> ADP + Orthophosphate + 10-Formyltetrahydrofolate (R00943, EC 6.3.4.3). Catalysed by formate--tetrahydrofolate ligase: NQ541_06655.
* 10-Formyltetrahydrofolate <=> 5,10-Methenyltetrahydrofolate. 5,10-Methenyltetrahydrofolate + H2O <=> 10-Formyltetrahydrofolate + H+ (R01655, EC 3.5.4.9). Catalysed by methylenetetrahydrofolate dehydrogenase (NADP+) / methenyltetrahydrofolate cyclohydrolase: folD (NQ541_06650).
* 5,10-Methenyltetrahydrofolate <=> 5,10-Methylenetetrahydrofolate. 5,10-Methylenetetrahydrofolate + NADP+ <=> 5,10-Methenyltetrahydrofolate + NADPH (R01220, EC 1.5.1.5). Catalysed by methylenetetrahydrofolate dehydrogenase (NADP+) / methenyltetrahydrofolate cyclohydrolase: folD.
* 5,10-Methylenetetrahydrofolate <=> 5-Methyltetrahydrofolate. 5-Methyltetrahydrofolate + NAD+ <=> 5,10-Methylenetetrahydrofolate + NADH + H+ (R07168, EC 1.5.1.54). Catalysed by methylenetetrahydrofolate reductase (NADH): metF (NQ541_05180).
* L-Aspartate <=> 4-Phospho-L-aspartate. ATP + L-Aspartate <=> ADP + 4-Phospho-L-aspartate (R00480, EC 2.7.2.4). Catalysed by aspartate kinase: NQ541_05490.
* 4-Phospho-L-aspartate <=> L-Aspartate 4-semialdehyde. L-Aspartate 4-semialdehyde + Orthophosphate + NADP+ <=> 4-Phospho-L-aspartate + NADPH + H+ (R02291, EC 1.2.1.11). Catalysed by aspartate-semialdehyde dehydrogenase: asd (NQ541_03565).
* D-Fructose 6-phosphate <=> D-Fructose 1,6-bisphosphate. ATP + D-Fructose 6-phosphate <=> ADP + D-Fructose 1,6-bisphosphate (R00756, EC 2.7.1.11). Catalysed by 6-phosphofructokinase 1: pfkA (NQ541_10985), pfkA (NQ541_11260); ATP-dependent phosphofructokinase / diphosphate-dependent phosphofructokinase: NQ541_00145, NQ541_03060.
* Oxaloacetate <=> Phosphoenolpyruvate. ATP + Oxaloacetate <=> ADP + Phosphoenolpyruvate + CO2 (R00341, EC 4.1.1.49). Catalysed by phosphoenolpyruvate carboxykinase (ATP): pckA (NQ541_03695).
* Acetaldehyde <=> Acetate. Acetaldehyde + NAD+ + H2O <=> Acetate + NADH + H+ (R00710, EC 1.2.1.3). Catalysed by aldehyde dehydrogenase (NAD+): NQ541_03380.
* Ethylene glycol <=> Glycolaldehyde. Ethylene glycol + NAD+ <=> Glycolaldehyde + NADH + H+ (R01781, EC 1.1.1.77). Catalysed by lactaldehyde reductase: fucO (NQ541_02515).
* Pyruvate <=> Phosphoenolpyruvate. ATP + Pyruvate <=> ADP + Phosphoenolpyruvate (R00200, EC 2.7.1.40). Catalysed by pyruvate kinase: pyk (NQ541_03925).
* Pyruvate <=> Acetyl-CoA. Acetyl-CoA + Formate <=> CoA + Pyruvate (R00212, EC 2.3.1.54). Catalysed by formate C-acetyltransferase: pflB (NQ541_03210).
* L-Glutamate <=> L-Glutamine. 2 L-Glutamate + NADP+ <=> L-Glutamine + 2-Oxoglutarate + NADPH + H+ (R00114, EC 1.4.1.13). Catalysed by glutamate synthase (NADPH) large chain: gltB; glutamate synthase (NADPH) small chain: gltA, NQ541_08755.
* L-Glutamate <=> L-Glutamyl-tRNA(Glu). tRNA(Glu) + L-Glutamate + ATP <=> L-Glutamyl-tRNA(Glu) + Diphosphate + AMP (R05578, EC 6.1.1.17). Catalysed by glutamyl-tRNA synthetase: gltX (NQ541_07335).
* 3-Phospho-D-glycerate <=> 3-Phosphonooxypyruvate. 3-Phospho-D-glycerate + NAD+ <=> 3-Phosphonooxypyruvate + NADH + H+ (R01513, EC 1.1.1.95). Catalysed by D-3-phosphoglycerate dehydrogenase / 2-oxoglutarate reductase: NQ541_05060.
* Glycerone phosphate <=> Methylglyoxal. Glycerone phosphate <=> Methylglyoxal + Orthophosphate (R01016, EC 4.2.3.3). Catalysed by methylglyoxal synthase: NQ541_05380.
* D-Fructose 6-phosphate <=> D-Fructose 1,6-bisphosphate. Diphosphate + D-Fructose 6-phosphate <=> Orthophosphate + D-Fructose 1,6-bisphosphate (R00764, EC 2.7.1.90). Catalysed by ATP-dependent phosphofructokinase / diphosphate-dependent phosphofructokinase: NQ541_00145, NQ541_03060.
* D-Ribose 5-phosphate <=> 5-Phospho-alpha-D-ribose 1-diphosphate. ATP + D-Ribose 5-phosphate <=> AMP + 5-Phospho-alpha-D-ribose 1-diphosphate (R01049, EC 2.7.6.1). Catalysed by ribose-phosphate pyrophosphokinase: NQ541_07075, NQ541_10790.
* Glutaconyl-1-CoA <=> Crotonoyl-CoA. Glutaconyl-1-CoA <=> Crotonoyl-CoA + CO2 (R03028, EC 1.3.8.6, 7.2.4.5). Catalysed by carboxybiotin decarboxylase: NQ541_05785; glutaconyl-CoA/methylmalonyl-CoA decarboxylase subunit gamma: NQ541_05790.
* L-Serine <=> O-Acetyl-L-serine. L-Serine + Acetyl-CoA <=> O-Acetyl-L-serine + CoA (R00586, EC 2.3.1.30). Catalysed by serine O-acetyltransferase: cysE (NQ541_04550).
* Hydrogen sulfide + O-Acetyl-L-serine <=> Acetate + L-Cysteine. O-Acetyl-L-serine + Hydrogen sulfide <=> L-Cysteine + Acetate (R00897, EC 2.5.1.47). Catalysed by cysteine synthase: cysK (NQ541_11810).
* L-Serine <=> 5,10-Methylenetetrahydromethanopterin. L-Serine + 5,6,7,8-Tetrahydromethanopterin <=> 5,10-Methylenetetrahydromethanopterin + Glycine + H2O (R09099, EC 2.1.2.1). Catalysed by glycine hydroxymethyltransferase: NQ541_04395.
* 2-Phospho-D-glycerate <=> 3-Phospho-D-glycerate (R01518, EC 5.4.2.12). Catalysed by 2,3-bisphosphoglycerate-independent phosphoglycerate mutase: gpmI (NQ541_07195).
* alpha-D-Glucose 6-phosphate <=> beta-D-Fructose 6-phosphate (R02740, EC 5.3.1.9). Catalysed by glucose-6-phosphate isomerase: NQ541_00355.
* L-Aspartate 4-semialdehyde <=> (2S,4S)-4-Hydroxy-2,3,4,5-tetrahydrodipicolinate. L-Aspartate 4-semialdehyde + Pyruvate <=> (2S,4S)-4-Hydroxy-2,3,4,5-tetrahydrodipicolinate + H2O (R10147, EC 4.3.3.7). Catalysed by 4-hydroxy-tetrahydrodipicolinate synthase: dapA (NQ541_03195).
* Ammonia <=> L-Glutamine. ATP + L-Glutamate + Ammonia <=> ADP + Orthophosphate + L-Glutamine (R00253, EC 6.3.1.2). Catalysed by glutamine synthetase: NQ541_01345, NQ541_01670.
* O-Succinyl-L-homoserine + Hydrogen sulfide <=> L-Homocysteine + Succinate (R01288, EC 2.5.1.48). Catalysed by cystathionine gamma-synthase: NQ541_11795.
* Carbamoyl phosphate <=> Ammonia + CO2. ATP + Ammonia + HCO3- <=> ADP + Carbamoyl phosphate + H2O (R00150, EC 2.7.2.2). Catalysed by carbamate kinase: NQ541_01620.
* O-Phospho-L-serine <=> L-Serine. O-Phospho-L-serine + H2O <=> L-Serine + Orthophosphate (R00582, EC 3.1.3.3). Catalysed by phosphoserine / homoserine phosphotransferase: thrH (NQ541_11030).
* Ethanol <=> Acetaldehyde. Ethanol + NAD+ <=> Acetaldehyde + NADH + H+ (R00754, EC 1.1.1.1). Catalysed by acetaldehyde dehydrogenase / alcohol dehydrogenase: adhE.
* D-Fructose 1-phosphate <=> Glycerone phosphate. D-Fructose 1-phosphate <=> Glycerone phosphate + D-Glyceraldehyde (R02568, EC 4.1.2.13). Catalysed by fructose-bisphosphate aldolase, class II: fba.
* alpha-D-Glucose <=> beta-D-Glucose (R01602, EC 5.1.3.3). Catalysed by aldose 1-epimerase: NQ541_07105.
* beta-D-Glucose <=> beta-D-Glucose 6-phosphate. ATP + beta-D-Glucose <=> ADP + beta-D-Glucose 6-phosphate (R01600, EC 2.7.1.2). Catalysed by glucokinase: NQ541_08205.
* alpha-D-Glucose <=> alpha-D-Glucose 6-phosphate. ATP + alpha-D-Glucose <=> ADP + alpha-D-Glucose 6-phosphate (R01786, EC 2.7.1.2). Catalysed by glucokinase: NQ541_08205.
* D-Glucose 1-phosphate <=> alpha-D-Glucose 6-phosphate (R00959, EC 5.4.2.2). Catalysed by phosphoglucomutase: NQ541_11040.
* Butanal <=> Butanoyl-CoA. Butanal + CoA + NAD+ <=> Butanoyl-CoA + NADH + H+ (R01172, EC 1.2.1.10). Catalysed by acetaldehyde dehydrogenase / alcohol dehydrogenase: adhE.
* Benzoyl phosphate <=> Benzoate. Benzoyl phosphate + H2O <=> Benzoate + Orthophosphate (R01421, EC 3.6.1.7). Catalysed by acylphosphatase: NQ541_10480.
* L-Homoserine <=> O-Phospho-L-homoserine. ATP + L-Homoserine <=> ADP + O-Phospho-L-homoserine (R01771, EC 2.7.1.39). Catalysed by phosphoserine / homoserine phosphotransferase: thrH.
* O-Phospho-L-homoserine <=> L-Threonine. O-Phospho-L-homoserine + H2O <=> L-Threonine + Orthophosphate (R01466, EC 4.2.3.1). Catalysed by threonine synthase: thrC (NQ541_03585).
* L-Threonine <=> Glycine. L-Threonine <=> Glycine + Acetaldehyde (R00751, EC 4.1.2.48). Catalysed by threonine aldolase: NQ541_04250.
* L-Homoserine <=> L-Aspartate 4-semialdehyde. L-Homoserine + NAD+ <=> L-Aspartate 4-semialdehyde + NADH + H+ (R01773, EC 1.1.1.3). Catalysed by homoserine dehydrogenase: NQ541_08130, NQ541_09095.
* L-Homoserine <=> L-Aspartate 4-semialdehyde. L-Homoserine + NADP+ <=> L-Aspartate 4-semialdehyde + NADPH + H+ (R01775, EC 1.1.1.3). Catalysed by homoserine dehydrogenase: NQ541_08130, NQ541_09095.
* L-Homoserine <=> O-Succinyl-L-homoserine. Succinyl-CoA + L-Homoserine <=> CoA + O-Succinyl-L-homoserine (R01777, EC 2.3.1.46). Catalysed by homoserine O-succinyltransferase/O-acetyltransferase: metA (NQ541_04670).
* (S)-Lactate <=> Pyruvate. (S)-Lactate + NAD+ <=> Pyruvate + NADH + H+ (R00703, EC 1.1.1.27). Catalysed by L-lactate dehydrogenase: NQ541_04165, NQ541_11220.
* D-Mannonate <=> D-Fructuronate. D-Mannonate + NAD+ <=> D-Fructuronate + NADH + H+ (R02454, EC 1.1.1.57). Catalysed by fructuronate reductase: NQ541_12815.
* LL-2,6-Diaminoheptanedioate <=> meso-2,6-Diaminoheptanedioate (R02735, EC 5.1.1.7). Catalysed by diaminopimelate epimerase: dapF (NQ541_01680).
* meso-2,6-Diaminoheptanedioate <=> L-Lysine. meso-2,6-Diaminoheptanedioate <=> L-Lysine + CO2 (R00451, EC 4.1.1.20). Catalysed by diaminopimelate decarboxylase: NQ541_07175.
* D-Fructose <=> D-Fructose 1-phosphate. Protein N(pi)-phospho-L-histidine + D-Fructose <=> Protein histidine + D-Fructose 1-phosphate (R03232, EC 2.7.1.202). Catalysed by fructose PTS system EIIBC or EIIC component: NQ541_04460.
* 2-Carboxy-2,5-dihydro-5-oxofuran-2-acetate <=> 2-Oxo-2,3-dihydrofuran-5-acetate. 2-Carboxy-2,5-dihydro-5-oxofuran-2-acetate <=> 2-Oxo-2,3-dihydrofuran-5-acetate + CO2 (R03470, EC 4.1.1.44). Catalysed by 4-carboxymuconolactone decarboxylase: NQ541_00545, NQ541_12655.
* D-Allose 6-phosphate <=> D-Allulose 6-phosphate (R09030, EC 5.3.1.6). Catalysed by ribose 5-phosphate isomerase B: rpiB.
* O-Phospho-L-serine <=> 3-Phosphonooxypyruvate. O-Phospho-L-serine + 2-Oxoglutarate <=> 3-Phosphonooxypyruvate + L-Glutamate (R04173, EC 2.6.1.52). Catalysed by phosphoserine aminotransferase: serC (NQ541_05055).
* 2,3,4,5-Tetrahydrodipicolinate <=> (2S,4S)-4-Hydroxy-2,3,4,5-tetrahydrodipicolinate. 2,3,4,5-Tetrahydrodipicolinate + NAD+ + H2O <=> (2S,4S)-4-Hydroxy-2,3,4,5-tetrahydrodipicolinate + NADH + H+ (R04198, EC 1.17.1.8). Catalysed by 4-hydroxy-tetrahydrodipicolinate reductase: dapB (NQ541_08170).
* 2,3,4,5-Tetrahydrodipicolinate <=> (2S,4S)-4-Hydroxy-2,3,4,5-tetrahydrodipicolinate. 2,3,4,5-Tetrahydrodipicolinate + NADP+ + H2O <=> (2S,4S)-4-Hydroxy-2,3,4,5-tetrahydrodipicolinate + NADPH + H+ (R04199, EC 1.17.1.8). Catalysed by 4-hydroxy-tetrahydrodipicolinate reductase: dapB.
* N-Succinyl-LL-2,6-diaminoheptanedioate <=> N-Succinyl-2-L-amino-6-oxoheptanedioate. N-Succinyl-LL-2,6-diaminoheptanedioate + 2-Oxoglutarate <=> N-Succinyl-2-L-amino-6-oxoheptanedioate + L-Glutamate (R04475, EC 2.6.1.17). Catalysed by acetylornithine/N-succinyldiaminopimelate aminotransferase: NQ541_04030.
* Chloroacetaldehyde <=> Chloroacetic acid. Chloroacetaldehyde + NAD+ + H2O <=> Chloroacetic acid + NADH + H+ (R05286, EC 1.2.1.3). Catalysed by aldehyde dehydrogenase (NAD+): NQ541_03380.
* trans-3-Chloro-2-propene-1-ol <=> trans-3-Chloroallyl aldehyde. trans-3-Chloro-2-propene-1-ol + NAD+ <=> trans-3-Chloroallyl aldehyde + NADH + H+ (R05233, EC 1.1.1.1). Catalysed by acetaldehyde dehydrogenase / alcohol dehydrogenase: adhE.
* trans-3-Chloroallyl aldehyde <=> trans-3-Chloroacrylic acid. trans-3-Chloroallyl aldehyde + H2O <=> trans-3-Chloroacrylic acid + 2 H+ (R05237, EC 1.2.1.3). Catalysed by aldehyde dehydrogenase (NAD+): NQ541_03380.
* cis-3-Chloro-2-propene-1-ol <=> cis-3-Chloroallyl aldehyde. cis-3-Chloro-2-propene-1-ol + NAD+ <=> cis-3-Chloroallyl aldehyde + NADH + H+ (R05234, EC 1.1.1.1). Catalysed by acetaldehyde dehydrogenase / alcohol dehydrogenase: adhE.
* cis-3-Chloroallyl aldehyde <=> cis-3-Chloroacrylic acid. cis-3-Chloroallyl aldehyde + H2O <=> cis-3-Chloroacrylic acid + 2 H+ (R05238, EC 1.2.1.3). Catalysed by aldehyde dehydrogenase (NAD+): NQ541_03380.
* Lactoyl-CoA <=> (S)-Lactate. Lactoyl-CoA + Acetate <=> (S)-Lactate + Acetyl-CoA (R05508, EC 2.8.3.1). Catalysed by propionate CoA-transferase: NQ541_08620.
* 1-Hydroxymethylnaphthalene <=> 1-Naphthaldehyde. 1-Hydroxymethylnaphthalene + NAD+ <=> 1-Naphthaldehyde + NADH + H+ (R06917, EC 1.1.1.1). Catalysed by acetaldehyde dehydrogenase / alcohol dehydrogenase: adhE.
* (2-Naphthyl)methanol <=> 2-Naphthaldehyde. (2-Naphthyl)methanol + NAD+ <=> 2-Naphthaldehyde + NADH + H+ (R06927, EC 1.1.1.1). Catalysed by acetaldehyde dehydrogenase / alcohol dehydrogenase: adhE.

[Modules complete in this genome]
* Pentose phosphate pathway, non-oxidative phase, fructose-6P => ribose-5P (M00007)
* Phosphate acetyltransferase-acetate kinase pathway, acetyl-CoA => acetate (M00579)
